A KEGG organism pathway
Organism: Wolbachia endosymbiont of Drosophila aff. chauvacae BK-2020 (Prokaryotes > Bacteria > Alphaproteobacteria > Wolbachia)
Projected from a reference pathway through KEGG orthologs, so not all of it need apply to this organism.

[Genes]
* R0F62_01975: 30S ribosomal protein S1 [K02945]
* rpsB (R0F62_05750): 30S ribosomal protein S2 [K02967]
* rpsC (R0F62_05010): 30S ribosomal protein S3 [K02982]
* rpsD (R0F62_04850): 30S ribosomal protein S4 [K02986]
* rpsE (R0F62_05065): 30S ribosomal protein S5 [K02988]
* R0F62_03545: 30S ribosomal protein S6 [K02990]
* rpsG (R0F62_00745): 30S ribosomal protein S7 [K02992]
* rpsH (R0F62_05050): 30S ribosomal protein S8 [K02994]
* rpsI (R0F62_00520): 30S ribosomal protein S9 [K02996]
* rpsJ (R0F62_04975): 30S ribosomal protein S10 [K02946]
* rpsK (R0F62_05090): 30S ribosomal protein S11 [K02948]
* rpsL (R0F62_00750): 30S ribosomal protein S12 [K02950]
* rpsM (R0F62_05085): 30S ribosomal protein S13 [K02952]
* rpsN (R0F62_05045): 30S ribosomal protein S14 [K02954]
* rpsO (R0F62_02935): 30S ribosomal protein S15 [K02956]
* rpsP (R0F62_03460): 30S ribosomal protein S16 [K02959]
* rpsQ (R0F62_05025): 30S ribosomal protein S17 [K02961]
* rpsR (R0F62_03540): 30S ribosomal protein S18 [K02963]
* rpsS (R0F62_05000): 30S ribosomal protein S19 [K02965]
* rpsT (R0F62_01675): 30S ribosomal protein S20 [K02968]
* rpsU (R0F62_01360): 30S ribosomal protein S21 [K02970]
* rplA (R0F62_00710): 50S ribosomal protein L1 [K02863]
* rplB (R0F62_04995): 50S ribosomal protein L2 [K02886]
* rplC (R0F62_04980): 50S ribosomal protein L3 [K02906]
* rplD (R0F62_04985): 50S ribosomal protein L4 [K02926]
* rplE (R0F62_05040): 50S ribosomal protein L5 [K02931]
* rplF (R0F62_05055): 50S ribosomal protein L6 [K02933]
* rplL (R0F62_00700): 50S ribosomal protein L7/L12 [K02935]
* rplI (R0F62_03535): 50S ribosomal protein L9 [K02939]
* rplJ (R0F62_00705): 50S ribosomal protein L10 [K02864]
* R0F62_00715: 50S ribosomal protein L11 [K02867]
* rplM (R0F62_00515): 50S ribosomal protein L13 [K02871]
* rplN (R0F62_05030): 50S ribosomal protein L14 [K02874]
* rplO (R0F62_05070): 50S ribosomal protein L15 [K02876]
* rplP (R0F62_05015): 50S ribosomal protein L16 [K02878]
* rplQ (R0F62_05100): 50S ribosomal protein L17 [K02879]
* rplR (R0F62_05060): 50S ribosomal protein L18 [K02881]
* rplS (R0F62_02310): 50S ribosomal protein L19 [K02884]
* rplT (R0F62_03150): 50S ribosomal protein L20 [K02887]
* rplU (R0F62_00185): 50S ribosomal protein L21 [K02888]
* rplV (R0F62_05005): 50S ribosomal protein L22 [K02890]
* R0F62_04990: 50S ribosomal protein L23 [K02892]
* rplX (R0F62_05035): 50S ribosomal protein L24 [K02895]
* R0F62_06510: 50S ribosomal protein L25/general stress protein Ctc [K02897]
* rpmA (R0F62_00180): 50S ribosomal protein L27 [K02899]
* rpmB (R0F62_04870): 50S ribosomal protein L28 [K02902]
* rpmC (R0F62_05020): 50S ribosomal protein L29 [K02904]
* rpmE (R0F62_03120): 50S ribosomal protein L31 [K02909]
* rpmF (R0F62_02510): 50S ribosomal protein L32 [K02911]
* rpmG (R0F62_02815): 50S ribosomal protein L33 [K02913]
* rpmH (R0F62_06375): 50S ribosomal protein L34 [K02914]
* rpmI (R0F62_03155): 50S ribosomal protein L35 [K02916]
* R0F62_04620: ribosomal protein bL36 [K02919]

The pathway described above: Ribosome - Wolbachia endosymbiont of Drosophila aff. chauvacae BK-2020
KEGG pathway wedc03010
Class: Genetic Information Processing > Translation
